A KEGG organism pathway
Organism: Endomicrobium proavitum (Prokaryotes > Bacteria > Elusimicrobiota > Endomicrobium) (part 2 of 2)
The steps and any description are KEGG's general ones. This genome's genes are matched to them by orthology.

## Further reactions
  Indoleglycerol phosphate <=> Indole. Indoleglycerol phosphate <=> Indole + D-Glyceraldehyde 3-phosphate (R02340, EC 4.2.1.20). Catalysed by tryptophan synthase alpha chain: trpA; tryptophan synthase beta chain: trpB; tryptophan synthase beta chain: trpB.
  L-Methionine <=> S-Adenosyl-L-methionine. Orthophosphate + Diphosphate + S-Adenosyl-L-methionine <=> ATP + L-Methionine + H2O (R00177, EC 2.5.1.6). Catalysed by S-adenosylmethionine synthetase: metK (Epro_0381).
  Acetyl-CoA + Oxaloacetate <=> Citrate. Citrate + CoA <=> Acetyl-CoA + H2O + Oxaloacetate (R00351, EC 2.3.3.3). Catalysed by citrate (Re)-synthase: Epro_0887.
  Citrate <=> cis-Aconitate. Citrate <=> cis-Aconitate + H2O (R01325, EC 4.2.1.3). Catalysed by aconitate hydratase A / 2-methylisocitrate dehydratase: Epro_1005.
  cis-Aconitate <=> Isocitrate. Isocitrate <=> cis-Aconitate + H2O (R01900, EC 4.2.1.3). Catalysed by aconitate hydratase A / 2-methylisocitrate dehydratase: Epro_1005.
  ADP-glucose <=> Amylose. ADP-glucose + Amylose <=> ADP + Amylose (R02421, EC 2.4.1.21). Catalysed by starch synthase: glgA (Epro_0131).
  Amylose <=> Starch (R02110, EC 2.4.1.18). Catalysed by 1,4-alpha-glucan branching enzyme: glgB (Epro_0737); 1,4-alpha-glucan branching enzyme: Epro_0959.
  Chorismate <=> Prephenate (R01715, EC 5.4.99.5). Catalysed by chorismate mutase / prephenate dehydratase: pheA (Epro_1270).
  Prephenate <=> Phenylpyruvate. Prephenate <=> Phenylpyruvate + H2O + CO2 (R01373, EC 4.2.1.51). Catalysed by chorismate mutase / prephenate dehydratase: pheA.
  Phenylpyruvate <=> L-Phenylalanine. L-Phenylalanine + 2-Oxoglutarate <=> Phenylpyruvate + L-Glutamate (R00694, EC 2.6.1.1, 2.6.1.9). Catalysed by aspartate aminotransferase: aatA (Epro_1330); histidinol-phosphate aminotransferase: hisC.
  L-Arogenate <=> L-Phenylalanine. L-Arogenate <=> L-Phenylalanine + H2O + CO2 (R00691, EC 4.2.1.51). Catalysed by chorismate mutase / prephenate dehydratase: pheA.
  trans,trans-Farnesyl diphosphate <=> di-trans,poly-cis-Undecaprenyl diphosphate. trans,trans-Farnesyl diphosphate + 8 Isopentenyl diphosphate <=> di-trans,poly-cis-Undecaprenyl diphosphate + 8 Diphosphate (R06447, EC 2.5.1.31). Catalysed by undecaprenyl diphosphate synthase: ispU (Epro_0273).
  S-Farnesyl protein <=> Protein C-terminal S-farnesyl-L-cysteine. S-Farnesyl protein + H2O <=> Protein C-terminal S-farnesyl-L-cysteine + Peptide (R09845, EC 3.4.24.84). Catalysed by STE24 endopeptidase: Epro_0068.
  Acyl-carrier protein + Malonyl-CoA <=> Malonyl-[acyl-carrier protein]. Malonyl-CoA + Acyl-carrier protein <=> CoA + Malonyl-[acyl-carrier protein] (R01626, EC 2.3.1.39). Catalysed by [acyl-carrier-protein] S-malonyltransferase: fabD (Epro_0352).
  Acetyl-CoA <=> Malonyl-CoA. ATP + Acetyl-CoA + HCO3- <=> ADP + Orthophosphate + Malonyl-CoA (R00742, EC 6.4.1.2). Catalysed by acetyl-CoA carboxylase, biotin carboxylase subunit: accC (Epro_1160); acetyl-CoA carboxylase carboxyl transferase subunit alpha: accA (Epro_0026); acetyl-CoA carboxylase carboxyl transferase subunit beta: accD (Epro_0427); acetyl-CoA carboxylase biotin carboxyl carrier protein: accB (Epro_0580), accB (Epro_1159).
  Acetate <=> Acetyl-CoA. ATP + Acetate + CoA <=> AMP + Diphosphate + Acetyl-CoA (R00235, EC 6.2.1.1). Catalysed by acetyl-CoA synthetase: acs (Epro_1267).
  Malonyl-CoA <=> Dodecanoyl-[acyl-carrier protein]. Malonyl-CoA + Acetyl-CoA <=> Dodecanoyl-[acyl-carrier protein] (R11671). Catalysed by 3-oxoacyl-[acyl-carrier protein] reductase: fabG (Epro_0353), fabG (Epro_0951); [acyl-carrier-protein] S-malonyltransferase: fabD.
  L-Aspartate <=> Oxaloacetate. L-Aspartate + 2-Oxoglutarate <=> Oxaloacetate + L-Glutamate (R00355, EC 2.6.1.1). Catalysed by aspartate aminotransferase: aatA.
  Pyruvate <=> Phosphoenolpyruvate. ATP + Pyruvate <=> ADP + Phosphoenolpyruvate (R00200, EC 2.7.1.40). Catalysed by pyruvate kinase: pykF (Epro_1061).
  Pyruvate <=> Acetyl-CoA. Pyruvate + CoA + NAD+ <=> Acetyl-CoA + CO2 + NADH + H+ (R00209, EC 1.2.1.104). Catalysed by dihydrolipoyl dehydrogenase: Epro_0281.
  Pyruvate <=> Acetyl-CoA. 2 Reduced ferredoxin + Acetyl-CoA + CO2 + 2 H+ <=> 2 Oxidized ferredoxin + Pyruvate + CoA (R01196, EC 1.2.7.1, 1.2.7.11). Catalysed by 2-oxoglutarate/2-oxoacid ferredoxin oxidoreductase subunit alpha: vorB (Epro_0338); 2-oxoglutarate/2-oxoacid ferredoxin oxidoreductase subunit beta: Epro_0337; pyruvate-ferredoxin/flavodoxin oxidoreductase: ydbK (Epro_0970).
  Oxaloacetate <=> Phosphoenolpyruvate. GTP + Oxaloacetate <=> GDP + Phosphoenolpyruvate + CO2 (R00431, EC 4.1.1.32). Catalysed by phosphoenolpyruvate carboxykinase (GTP): pckG (Epro_0608).
  Oxaloacetate <=> Phosphoenolpyruvate. ITP + Oxaloacetate <=> IDP + Phosphoenolpyruvate + CO2 (R00726, EC 4.1.1.32). Catalysed by phosphoenolpyruvate carboxykinase (GTP): pckG.
  L-Tyrosine <=> 3-(4-Hydroxyphenyl)pyruvate. L-Tyrosine + 2-Oxoglutarate <=> 3-(4-Hydroxyphenyl)pyruvate + L-Glutamate (R00734, EC 2.6.1.1, 2.6.1.9). Catalysed by aspartate aminotransferase: aatA; histidinol-phosphate aminotransferase: hisC.
  Dimethylallyl diphosphate <=> tRNA containing 6-isopentenyladenosine. Dimethylallyl diphosphate + tRNA adenine <=> Diphosphate + tRNA containing 6-isopentenyladenosine (R01122, EC 2.5.1.75). Catalysed by tRNA dimethylallyltransferase: miaA (Epro_0478).
  Dimethylallyl diphosphate <=> 1-Hydroxy-2-methyl-2-butenyl 4-diphosphate. Dimethylallyl diphosphate + 2 Oxidized ferredoxin + H2O <=> 1-Hydroxy-2-methyl-2-butenyl 4-diphosphate + 2 Reduced ferredoxin + 2 H+ (R08210, EC 1.17.7.4). Catalysed by 4-hydroxy-3-methylbut-2-en-1-yl diphosphate reductase: ispH.
  2-Oxoglutarate <=> Succinyl-CoA. 2 Reduced ferredoxin + Succinyl-CoA + CO2 + 2 H+ <=> 2 Oxidized ferredoxin + 2-Oxoglutarate + CoA (R01197, EC 1.2.7.11, 1.2.7.3). Catalysed by 2-oxoglutarate/2-oxoacid ferredoxin oxidoreductase subunit alpha: vorB; 2-oxoglutarate/2-oxoacid ferredoxin oxidoreductase subunit beta: Epro_0337; 2-oxoglutarate ferredoxin oxidoreductase subunit delta: vorD (Epro_0339); 2-oxoglutarate ferredoxin oxidoreductase subunit gamma: Epro_0335.
  2-Oxoglutarate <=> Succinyl-CoA. 2-Oxoglutarate + CoA + NAD+ <=> Succinyl-CoA + CO2 + NADH + H+ (R08549, EC 1.2.1.105). Catalysed by dihydrolipoyl dehydrogenase: Epro_0281.
  L-Glutamate <=> 2-Oxoglutarate. 2 L-Glutamate + NADP+ <=> L-Glutamine + 2-Oxoglutarate + NADPH + H+ (R00114, EC 1.4.1.13). Catalysed by glutamate synthase (NADPH) small chain: gltD (Epro_0245).
  L-Glutamate <=> L-Glutamyl 5-phosphate. ATP + L-Glutamate <=> ADP + L-Glutamyl 5-phosphate (R00239, EC 2.7.2.11). Catalysed by glutamate 5-kinase: proB (Epro_0821).
  L-Glutamate <=> N-Acetyl-L-glutamate. Acetyl-CoA + L-Glutamate <=> CoA + N-Acetyl-L-glutamate (R00259, EC 2.3.1.1). Catalysed by amino-acid N-acetyltransferase: argA (Epro_0334); glutamate N-acetyltransferase / amino-acid N-acetyltransferase: argJ (Epro_0955).
  N-Acetyl-L-glutamate <=> N-Acetyl-L-glutamate 5-phosphate. ATP + N-Acetyl-L-glutamate <=> ADP + N-Acetyl-L-glutamate 5-phosphate (R02649, EC 2.7.2.8). Catalysed by acetylglutamate kinase: argB (Epro_0772).
  3-Phospho-D-glycerate <=> 3-Phosphonooxypyruvate. 3-Phospho-D-glycerate + NAD+ <=> 3-Phosphonooxypyruvate + NADH + H+ (R01513, EC 1.1.1.95). Catalysed by D-3-phosphoglycerate dehydrogenase / 2-oxoglutarate reductase: serA (Epro_0345).
  L-Cystathionine <=> L-Homocysteine. L-Cystathionine + H2O <=> L-Homocysteine + Ammonia + Pyruvate (R01286, EC 4.4.1.13). Catalysed by cysteine-S-conjugate beta-lyase: Epro_0689; cysteine-S-conjugate beta-lyase: patB (Epro_0700).
  L-Homocysteine <=> L-Methionine. 5-Methyltetrahydrofolate + L-Homocysteine <=> Tetrahydrofolate + L-Methionine (R00946, EC 2.1.1.13). Catalysed by 5-methyltetrahydrofolate--homocysteine methyltransferase: metH (Epro_1052).
  2-(2'-Methylthio)ethylmalic acid <=> 3-(2'-Methylthio)ethylmalic acid (R08620, EC 4.2.1.170). Catalysed by 3-isopropylmalate/(R)-2-methylmalate dehydratase large subunit: leuC.
  2-Oxo-5-methylthiopentanoic acid <=> Homomethionine. 2-Oxo-5-methylthiopentanoic acid + L-Amino acid <=> Homomethionine + 2-Oxo acid (R08622, EC 2.6.1.-). Catalysed by branched-chain amino acid aminotransferase: ilvE.
  2-Phospho-D-glycerate <=> Phosphoenolpyruvate. 2-Phospho-D-glycerate <=> Phosphoenolpyruvate + H2O (R00658, EC 4.2.1.11). Catalysed by enolase 1/2/3: eno (Epro_1183).
  2-Phospho-D-glycerate <=> 3-Phospho-D-glycerate (R01518, EC 5.4.2.11). Catalysed by 2,3-bisphosphoglycerate-dependent phosphoglycerate mutase: gpmA (Epro_0237).
  Ammonia <=> L-Glutamine. L-Glutamine + H2O <=> L-Glutamate + Ammonia (R00256, EC 3.5.1.2, 6.3.5.5). Catalysed by carbamoyl-phosphate synthase large subunit: carB; carbamoyl-phosphate synthase small subunit: carA; phosphoribosylformylglycinamidine synthase subunit PurQ / glutaminase: purQ (Epro_0640).
  L-Proline <=> (S)-1-Pyrroline-5-carboxylate. L-Proline + NAD+ <=> (S)-1-Pyrroline-5-carboxylate + NADH + H+ (R01248, EC 1.5.1.2). Catalysed by pyrroline-5-carboxylate reductase: proC (Epro_0162).
  L-Proline <=> (S)-1-Pyrroline-5-carboxylate. L-Proline + NADP+ <=> (S)-1-Pyrroline-5-carboxylate + NADPH + H+ (R01251, EC 1.5.1.2). Catalysed by pyrroline-5-carboxylate reductase: proC.
  CDP-diacylglycerol <=> Phosphatidylserine. CDP-diacylglycerol + L-Serine <=> CMP + Phosphatidylserine (R01800, EC 2.7.8.8). Catalysed by CDP-diacylglycerol---serine O-phosphatidyltransferase: pssA (Epro_0500).
  Phosphatidylserine <=> Phosphatidylethanolamine. Phosphatidylserine <=> Phosphatidylethanolamine + CO2 (R02055, EC 4.1.1.65). Catalysed by phosphatidylserine decarboxylase: psd (Epro_0499).
  Phosphatidate <=> CDP-diacylglycerol. CTP + Phosphatidate <=> Diphosphate + CDP-diacylglycerol (R01799, EC 2.7.7.41). Catalysed by phosphatidate cytidylyltransferase: cdsA (Epro_0274).
  Phosphatidate <=> 1-Acyl-sn-glycerol 3-phosphate. Phosphatidate + CoA <=> 1-Acyl-sn-glycerol 3-phosphate + Acyl-CoA (R02241, EC 2.3.1.51). Catalysed by 1-acyl-sn-glycerol-3-phosphate acyltransferase: Epro_0947, plsC (Epro_1275).
  ADP <=> ATP. ATP + NDP <=> ADP + Nucleoside triphosphate (R00331, EC 2.7.4.6). Catalysed by nucleoside-diphosphate kinase: ndk (Epro_0607).
  L-Glutamate 5-semialdehyde <=> L-Glutamyl 5-phosphate. L-Glutamate 5-semialdehyde + Orthophosphate + NADP+ <=> L-Glutamyl 5-phosphate + NADPH + H+ (R03313, EC 1.2.1.41). Catalysed by glutamate-5-semialdehyde dehydrogenase: proA (Epro_1003).
  N-Acetyl-L-glutamate 5-semialdehyde <=> N-Acetyl-L-glutamate 5-phosphate. N-Acetyl-L-glutamate 5-semialdehyde + Orthophosphate + NADP+ <=> N-Acetyl-L-glutamate 5-phosphate + NADPH + H+ (R03443, EC 1.2.1.38). Catalysed by N-acetyl-gamma-glutamyl-phosphate reductase: argC (Epro_0957).
  S-Adenosylmethioninamine + Putrescine <=> Spermidine. S-Adenosylmethioninamine + Putrescine <=> 5'-Methylthioadenosine + Spermidine (R01920, EC 2.5.1.16). Catalysed by spermidine synthase: speE (Epro_1153).
  sn-Glycerol 3-phosphate <=> Glycerone phosphate. sn-Glycerol 3-phosphate + NAD+ <=> Glycerone phosphate + NADH + H+ (R00842, EC 1.1.1.94). Catalysed by glycerol-3-phosphate dehydrogenase (NAD(P)+): gpsA (Epro_0539).
  sn-Glycerol 3-phosphate <=> Glycerone phosphate. sn-Glycerol 3-phosphate + NADP+ <=> Glycerone phosphate + NADPH + H+ (R00844, EC 1.1.1.94). Catalysed by glycerol-3-phosphate dehydrogenase (NAD(P)+): gpsA.
  sn-Glycerol 3-phosphate <=> 1-Acyl-sn-glycerol 3-phosphate. Acyl phosphate + sn-Glycerol 3-phosphate <=> 1-Acyl-sn-glycerol 3-phosphate + Orthophosphate (R12241, EC 2.3.1.275). Catalysed by acyl phosphate:glycerol-3-phosphate acyltransferase: plsY (Epro_0540).
  D-Ribulose 5-phosphate <=> D-Xylulose 5-phosphate (R01529, EC 5.1.3.1). Catalysed by ribulose-phosphate 3-epimerase: rpe (Epro_1175).
  D-Fructose 6-phosphate <=> D-Fructose 1,6-bisphosphate. ATP + D-Fructose 6-phosphate <=> ADP + D-Fructose 1,6-bisphosphate (R00756, EC 2.7.1.11). Catalysed by 6-phosphofructokinase 1: pfkA (Epro_0240).
  D-Fructose 1,6-bisphosphate <=> Glycerone phosphate + D-Glyceraldehyde 3-phosphate (R01068, EC 4.1.2.13). Catalysed by fructose-bisphosphate aldolase, class II: fbaA (Epro_0027).
  D-Glyceraldehyde 3-phosphate <=> Glycerone phosphate (R01015, EC 5.3.1.1). Catalysed by triosephosphate isomerase (TIM): tpiA (Epro_0247).
  D-Glyceraldehyde 3-phosphate <=> 3-Phospho-D-glyceroyl phosphate. D-Glyceraldehyde 3-phosphate + Orthophosphate + NAD+ <=> 3-Phospho-D-glyceroyl phosphate + NADH + H+ (R01061, EC 1.2.1.12). Catalysed by glyceraldehyde 3-phosphate dehydrogenase (phosphorylating): gapA (Epro_0105).
  D-Glyceraldehyde 3-phosphate + D-Fructose 6-phosphate <=> D-Erythrose 4-phosphate + D-Xylulose 5-phosphate. D-Fructose 6-phosphate + D-Glyceraldehyde 3-phosphate <=> D-Erythrose 4-phosphate + D-Xylulose 5-phosphate (R01067, EC 2.2.1.1). Catalysed by transketolase: tktB (Epro_0253), tkt (Epro_0254).
  D-Glyceraldehyde 3-phosphate + Sedoheptulose 7-phosphate <=> D-Xylulose 5-phosphate + D-Ribose 5-phosphate. Sedoheptulose 7-phosphate + D-Glyceraldehyde 3-phosphate <=> D-Ribose 5-phosphate + D-Xylulose 5-phosphate (R01641, EC 2.2.1.1). Catalysed by transketolase: tktB, tkt.
  D-Ribose 5-phosphate <=> 5-Phospho-alpha-D-ribose 1-diphosphate. ATP + D-Ribose 5-phosphate <=> AMP + 5-Phospho-alpha-D-ribose 1-diphosphate (R01049, EC 2.7.6.1). Catalysed by ribose-phosphate pyrophosphokinase: prsA (Epro_1212).
  D-Ribose 5-phosphate <=> D-Ribulose 5-phosphate (R01056, EC 5.3.1.6). Catalysed by ribose 5-phosphate isomerase B: rpiB (Epro_0248).
  D-Fructose 6-phosphate <=> D-Fructose 1,6-bisphosphate. Diphosphate + D-Fructose 6-phosphate <=> Orthophosphate + D-Fructose 1,6-bisphosphate (R00764, EC 2.7.1.90). Catalysed by diphosphate-dependent phosphofructokinase: pfkA (Epro_0609).
  2-Oxoadipate <=> Glutaryl-CoA. 2-Oxoadipate + CoA + NAD+ <=> Glutaryl-CoA + CO2 + NADH + H+ (R01933, EC 1.2.1.-). Catalysed by dihydrolipoyl dehydrogenase: Epro_0281.
  Indole <=> L-Tryptophan. L-Serine + Indole <=> L-Tryptophan + H2O (R00674, EC 4.2.1.20). Catalysed by tryptophan synthase alpha chain: trpA; tryptophan synthase beta chain: trpB; tryptophan synthase beta chain: trpB.
  L-Arginine <=> Agmatine. L-Arginine <=> Agmatine + CO2 (R00566, EC 4.1.1.19). Catalysed by arginine decarboxylase: speA (Epro_0411).
  Prephenate <=> 3-(4-Hydroxyphenyl)pyruvate. Prephenate + NAD+ <=> 3-(4-Hydroxyphenyl)pyruvate + CO2 + NADH + H+ (R01728, EC 1.3.1.12). Catalysed by prephenate dehydrogenase: tyrA (Epro_1273).
  Isocitrate <=> 2-Oxoglutarate. Isocitrate + NAD+ <=> 2-Oxoglutarate + CO2 + NADH + H+ (R00709, EC 1.1.1.41). Catalysed by isocitrate dehydrogenase (NAD+): icd (Epro_0346).
  (S)-Malate <=> Fumarate. (S)-Malate <=> Fumarate + H2O (R01082, EC 4.2.1.2). Catalysed by fumarate hydratase subunit alpha: fumA (Epro_0155); fumarate hydratase subunit beta: fumA (Epro_0156).
  alpha-D-Glucose 6-phosphate <=> beta-D-Glucose 6-phosphate (R02739, EC 5.3.1.9). Catalysed by glucose-6-phosphate isomerase: pgi (Epro_1344).
  alpha-D-Glucose 6-phosphate <=> beta-D-Fructose 6-phosphate (R02740, EC 5.3.1.9). Catalysed by glucose-6-phosphate isomerase: pgi.
  alpha-D-Glucose 6-phosphate <=> D-Fructose 6-phosphate (R13199, EC 5.3.1.9). Catalysed by glucose-6-phosphate isomerase: pgi.
  D-Glucose 6-phosphate <=> D-Glucose. ATP + D-Glucose <=> ADP + D-Glucose 6-phosphate (R00299, EC 2.7.1.2). Catalysed by glucokinase: glcK (Epro_0429).
  D-Glucose 6-phosphate <=> D-Fructose 6-phosphate (R00771, EC 5.3.1.9). Catalysed by glucose-6-phosphate isomerase: pgi.
  1D-myo-Inositol 3-phosphate <=> myo-Inositol. 1D-myo-Inositol 3-phosphate + H2O <=> myo-Inositol + Orthophosphate (R01187, EC 3.1.3.25). Catalysed by myo-inositol-1(or 4)-monophosphatase: suhB (Epro_0183).
  Starch <=> D-Glucose 1-phosphate. Starch + Orthophosphate <=> Amylose + D-Glucose 1-phosphate (R02111, EC 2.4.1.1). Catalysed by glycogen phosphorylase: glgP (Epro_0138); 4-alpha-glucanotransferase: Epro_0091.
  L-Homoserine <=> O-Succinyl-L-homoserine. Succinyl-CoA + L-Homoserine <=> CoA + O-Succinyl-L-homoserine (R01777, EC 2.3.1.46). Catalysed by homoserine O-acetyltransferase/O-succinyltransferase: metX (Epro_1027).
  Aminofructose 6-phosphate <=> Iminoerythrose 4-phosphate. Aminofructose 6-phosphate + D-Ribose 5-phosphate <=> Iminoerythrose 4-phosphate + Sedoheptulose 7-phosphate (R06590, EC 2.2.1.1). Catalysed by transketolase: tktB, tkt.
  AMP <=> ADP. ATP + AMP <=> 2 ADP (R00127, EC 2.7.4.3). Catalysed by adenylate kinase: adk (Epro_1315).
  IMP <=> 1-(5'-Phosphoribosyl)-5-formamido-4-imidazolecarboxamide. IMP + H2O <=> 1-(5'-Phosphoribosyl)-5-formamido-4-imidazolecarboxamide (R01127, EC 3.5.4.10). Catalysed by phosphoribosylaminoimidazolecarboxamide formyltransferase / IMP cyclohydrolase: purH (Epro_0496).
  IMP <=> Xanthosine 5'-phosphate. IMP + NAD+ + H2O <=> Xanthosine 5'-phosphate + NADH + H+ (R01130, EC 1.1.1.205). Catalysed by IMP dehydrogenase: guaB (Epro_1198).
  Xanthosine 5'-phosphate <=> Xanthosine. Xanthosine 5'-phosphate + H2O <=> Xanthosine + Orthophosphate (R02719, EC 3.1.3.5). Catalysed by 5'/3'-nucleotidase: surE (Epro_0302).
  Xanthosine <=> Xanthine. Xanthosine + Orthophosphate <=> Xanthine + alpha-D-Ribose 1-phosphate (R02297, EC 2.4.2.1). Catalysed by purine-nucleoside phosphorylase: punA (Epro_0257).
  (S)-Lactate <=> Pyruvate. (S)-Lactate + NAD+ <=> Pyruvate + NADH + H+ (R00703, EC 1.1.1.27). Catalysed by L-lactate dehydrogenase: ldh (Epro_1031).
  5-Phosphoribosylamine <=> 5-Phospho-alpha-D-ribose 1-diphosphate. 5-Phosphoribosylamine + Diphosphate + L-Glutamate <=> L-Glutamine + 5-Phospho-alpha-D-ribose 1-diphosphate + H2O (R01072, EC 2.4.2.14). Catalysed by amidophosphoribosyltransferase: purF (Epro_0370).
  L-Leucine <=> 4-Methyl-2-oxopentanoate. L-Leucine + 2-Oxoglutarate <=> 4-Methyl-2-oxopentanoate + L-Glutamate (R01090, EC 2.6.1.42). Catalysed by branched-chain amino acid aminotransferase: ilvE.
  beta-D-Glucose <=> beta-D-Glucose 6-phosphate. ATP + beta-D-Glucose <=> ADP + beta-D-Glucose 6-phosphate (R01600, EC 2.7.1.2). Catalysed by glucokinase: glcK.
  Apo-[acyl-carrier protein] <=> Acyl-carrier protein. CoA + Apo-[acyl-carrier protein] <=> Adenosine 3',5'-bisphosphate + Acyl-carrier protein (R01625, EC 2.7.8.7). Catalysed by holo-[acyl-carrier protein] synthase: acpS (Epro_0861).
  alpha-D-Glucose <=> alpha-D-Glucose 6-phosphate. ATP + alpha-D-Glucose <=> ADP + alpha-D-Glucose 6-phosphate (R01786, EC 2.7.1.2). Catalysed by glucokinase: glcK.
  N-Acetylornithine <=> N-Acetyl-L-glutamate 5-semialdehyde. N-Acetylornithine + 2-Oxoglutarate <=> N-Acetyl-L-glutamate 5-semialdehyde + L-Glutamate (R02283, EC 2.6.1.11). Catalysed by acetylornithine/N-succinyldiaminopimelate aminotransferase: argD (Epro_0771).
  5-Phosphoribosylamine <=> 5'-Phosphoribosylglycinamide. ATP + 5-Phosphoribosylamine + Glycine <=> ADP + Orthophosphate + 5'-Phosphoribosylglycinamide (R04144, EC 6.3.4.13). Catalysed by phosphoribosylamine---glycine ligase: purD (Epro_0639).
  5'-Phosphoribosylglycinamide <=> 5'-Phosphoribosyl-N-formylglycinamide. 10-Formyltetrahydrofolate + 5'-Phosphoribosylglycinamide <=> Tetrahydrofolate + 5'-Phosphoribosyl-N-formylglycinamide (R04325, EC 2.1.2.2). Catalysed by phosphoribosylglycinamide formyltransferase 1: purN (Epro_0630).
  5'-Phosphoribosyl-N-formylglycinamide <=> 2-(Formamido)-N1-(5'-phosphoribosyl)acetamidine. ATP + 5'-Phosphoribosyl-N-formylglycinamide + L-Glutamine + H2O <=> ADP + Orthophosphate + 2-(Formamido)-N1-(5'-phosphoribosyl)acetamidine + L-Glutamate (R04463, EC 6.3.5.3). Catalysed by phosphoribosylformylglycinamidine synthase subunit PurS: purS (Epro_0642); phosphoribosylformylglycinamidine synthase subunit PurQ / glutaminase: purQ; phosphoribosylformylglycinamidine synthase subunit PurL: purL (Epro_0641).
  2-(Formamido)-N1-(5'-phosphoribosyl)acetamidine <=> Aminoimidazole ribotide. ATP + 2-(Formamido)-N1-(5'-phosphoribosyl)acetamidine <=> ADP + Orthophosphate + Aminoimidazole ribotide (R04208, EC 6.3.3.1). Catalysed by phosphoribosylformylglycinamidine cyclo-ligase: purM (Epro_1032).
  5-Carboxyamino-1-(5-phospho-D-ribosyl)imidazole <=> 1-(5-Phospho-D-ribosyl)-5-amino-4-imidazolecarboxylate (R07405, EC 5.4.99.18). Catalysed by 5-(carboxyamino)imidazole ribonucleotide mutase: purE (Epro_0638).
  1-(5-Phospho-D-ribosyl)-5-amino-4-imidazolecarboxylate <=> 1-(5'-Phosphoribosyl)-5-amino-4-(N-succinocarboxamide)-imidazole. ATP + 1-(5-Phospho-D-ribosyl)-5-amino-4-imidazolecarboxylate + L-Aspartate <=> ADP + Orthophosphate + 1-(5'-Phosphoribosyl)-5-amino-4-(N-succinocarboxamide)-imidazole (R04591, EC 6.3.2.6). Catalysed by phosphoribosylaminoimidazole-succinocarboxamide synthase: purC (Epro_0643).
  1-(5'-Phosphoribosyl)-5-amino-4-(N-succinocarboxamide)-imidazole <=> 1-(5'-Phosphoribosyl)-5-amino-4-imidazolecarboxamide. 1-(5'-Phosphoribosyl)-5-amino-4-(N-succinocarboxamide)-imidazole <=> Fumarate + 1-(5'-Phosphoribosyl)-5-amino-4-imidazolecarboxamide (R04559, EC 4.3.2.2). Catalysed by adenylosuccinate lyase: purB (Epro_0629).
  1-(5'-Phosphoribosyl)-5-amino-4-imidazolecarboxamide <=> 1-(5'-Phosphoribosyl)-5-formamido-4-imidazolecarboxamide. 10-Formyltetrahydrofolate + 1-(5'-Phosphoribosyl)-5-amino-4-imidazolecarboxamide <=> Tetrahydrofolate + 1-(5'-Phosphoribosyl)-5-formamido-4-imidazolecarboxamide (R04560, EC 2.1.2.3). Catalysed by phosphoribosylaminoimidazolecarboxamide formyltransferase / IMP cyclohydrolase: purH.
  Enzyme N6-(dihydrolipoyl)lysine + NAD+ <=> Enzyme N6-(lipoyl)lysine + NADH + H+ (R07618, EC 1.8.1.4). Catalysed by dihydrolipoyl dehydrogenase: Epro_0281.

## Other genes on the map
  ppdK (Epro_1280): Pyruvate, phosphate dikinase [K01006; EC 2.7.9.1]
  plsX (Epro_0350): phosphate:acyl-ACP acyltransferase [K03621; EC 2.3.1.274]

This pathway is Biosynthesis of secondary metabolites - Endomicrobium proavitum.
KEGG pathway epo01110

## Modules complete in this genome
  Lysine biosynthesis, DAP aminotransferase pathway, aspartate => lysine (M00527)
  Valine/isoleucine biosynthesis, pyruvate => valine / 2-oxobutanoate => isoleucine (M00019)
  Cysteine biosynthesis, serine => cysteine (M00021)
  Shikimate pathway, phosphoenolpyruvate + erythrose-4P => chorismate (M00022)
  Tryptophan biosynthesis, chorismate => tryptophan (M00023)
  Threonine biosynthesis, aspartate => homoserine => threonine (M00018)
  Leucine biosynthesis, 2-oxoisovalerate => 2-oxoisocaproate (M00432)

## Related pathways
  Glycolysis / Gluconeogenesis; Citrate cycle (TCA cycle); Pentose phosphate pathway; Arginine biosynthesis; Purine metabolism; Alanine, aspartate and glutamate metabolism; Glycine, serine and threonine metabolism; Monobactam biosynthesis; Cysteine and methionine metabolism; Valine, leucine and isoleucine degradation; Valine, leucine and isoleucine biosynthesis; Lysine biosynthesis; Carbapenem biosynthesis; Histidine metabolism; Phenylalanine, tyrosine and tryptophan biosynthesis; Novobiocin biosynthesis; Starch and sucrose metabolism; Streptomycin biosynthesis; Polyketide sugar unit biosynthesis; Acarbose and validamycin biosynthesis; Glycerophospholipid metabolism; Glyoxylate and dicarboxylate metabolism; Butanoate metabolism; Riboflavin metabolism; Pantothenate and CoA biosynthesis; Porphyrin metabolism; Terpenoid backbone biosynthesis; Biosynthesis of various plant secondary metabolites
